One subsystem of YL44 (AGStecher/OMM12-Resource), a genome-scale metabolic model of Akkermansia muciniphila: 45 reactions and 5 genes.

- H+ + NADH + (2E)-Dodecenoyl-[acp] => NAD + Dodecanoyl-ACP in the cytosol. Dodecanoyl-[acyl-carrier protein]:malonyl-CoA C-acyltransferase(decarboxylating, oxoacyl- and enoyl-reducing) (EC 2.3.1.86), encoded by QQR33138_1 or QQR33716_1 or QQR34370_1.
- H+ + Dodecanoyl-ACP + Malonyl-acyl-carrierprotein- => CO2 + 3-oxotetradecanoyl-acp + ACP in the cytosol. dodecanoyl-[acyl-carrier-protein]:malonyl-[acyl-carrier-protein] C-acyltransferase (decarboxylating) (EC 2.3.1.179, 2.3.1.41), encoded by QQR33138_1 or QQR33465_1 or QQR34370_1.
- (R)-3-Hydroxybutanoyl-[acyl-carrier protein] => H2O + But-2-enoyl-[acyl-carrier protein] in the cytosol. (3R)-3-Hydroxybutanoyl-[acyl-carrier-protein] hydro-lyase (EC 4.2.1.59, 4.2.1.58, 4.2.1.60, 4.2.1.61), encoded by QQR33999_1.
- H+ + NADH + But-2-enoyl-[acyl-carrier protein] => NAD + Butyryl-ACP in the cytosol. Butyryl-[acyl-carrier protein]:malonyl-CoA C-acyltransferase(decarboxylating, oxoacyl- and enoyl-reducing) (EC 2.3.1.86), encoded by QQR33138_1 or QQR33716_1 or QQR34370_1.
- H+ + Butyryl-ACP + Malonyl-acyl-carrierprotein- => CO2 + 3-Oxohexanoyl-[acp] + ACP in the cytosol. butyryl-[acyl-carrier protein]:malonyl-[acyl-carrier-protein] C-acyltransferase (decarboxylating) (EC 2.3.1.179, 2.3.1.41), encoded by QQR33138_1 or QQR33465_1 or QQR34370_1.
- (R)-3-Hydroxyacyl-[acyl-carrier protein] <=> H2O + But-2-enoyl-[acyl-carrier protein] in the cytosol. 3-hydroxyacyl-[acyl-carrier-protein] dehydratase (n-C4:0) (EC 4.2.1.59, 4.2.1.58, 4.2.1.60, 4.2.1.61), encoded by QQR33999_1.
- D-3-Hydroxyhexanoyl-[acp] <=> H2O + (2E)-Hexenoyl-[acp] in the cytosol. (3R)-3-Hydroxybutanoyl-[acyl-carrier-protein] hydro-lyase (EC 4.2.1.59, 4.2.1.58, 4.2.1.60, 4.2.1.61), encoded by QQR33138_1 or QQR33999_1 or QQR34370_1.
- H+ + NADH + (2E)-Hexenoyl-[acp] => NAD + Hexanoyl-ACP in the cytosol. Hexanoyl-[acyl-carrier protein]:malonyl-CoA C-acyltransferase(decarboxylating, oxoacyl- and enoyl-reducing) (EC 2.3.1.86), encoded by QQR33138_1 or QQR33716_1 or QQR34370_1.
- H+ + Hexanoyl-ACP + Malonyl-acyl-carrierprotein- => CO2 + 3-oxooctanoyl-acp + ACP in the cytosol. hexanoyl-[acyl-carrier protein]:malonyl-[acyl-carrier-protein] C-acyltransferase (decarboxylating) (EC 2.3.1.179, 2.3.1.41), encoded by QQR33138_1 or QQR33465_1 or QQR34370_1.
- R-3-hydroxypalmitoyl-acyl-carrierprotein- <=> H2O + (2E)-Hexadecenoyl-[acp] in the cytosol. (3R)-3-Hydroxypalmitoyl-[acyl-carrier-protein] hydro-lyase (EC 4.2.1.59, 4.2.1.58, 4.2.1.60, 4.2.1.61), encoded by QQR33138_1 or QQR33999_1 or QQR34370_1.
- H+ + NADH + (2E)-Hexadecenoyl-[acp] => NAD + hexadecanoyl-acp in the cytosol. Hexadecanoyl-[acyl-carrier protein]:malonyl-CoA C-acyltransferase(decarboxylating, oxoacyl- and enoyl-reducing) (EC 2.3.1.86), encoded by QQR33138_1 or QQR33716_1 or QQR34370_1.
- H+ + NADH + (2E)-Hexadecenoyl-[acp] => NAD + Palmitoyl-ACP in the cytosol. trans hexadecenoyl-[acp] reductase (EC 1.3.1.9), encoded by QQR33716_1.
- H+ + Malonyl-acyl-carrierprotein- + Palmitoyl-ACP => CO2 + ACP + 3-Oxooctadecanoyl-[acyl-carrier protein] in the cytosol. 3-oxoacyl-[acyl-carrier-protein] synthase (n-C18:0) (EC 2.3.1.179, 2.3.1.41), encoded by QQR33465_1.
- (R)-3-Hydroxydecanoyl-[acyl-carrier protein] <=> H2O + (2E)-Decenoyl-[acp] in the cytosol. (3R)-3-Hydroxybutanoyl-[acyl-carrier-protein] hydro-lyase (EC 4.2.1.59, 4.2.1.58, 4.2.1.60, 4.2.1.61), encoded by QQR33138_1 or QQR33999_1 or QQR34370_1.
- H+ + NADH + (2E)-Decenoyl-[acp] => NAD + Decanoyl-ACP in the cytosol. Decanoyl-[acyl-carrier protein]:malonyl-CoA C-acyltransferase(decarboxylating, oxoacyl- and enoyl-reducing) (EC 2.3.1.86), encoded by QQR33138_1 or QQR33716_1 or QQR34370_1.
- H+ + Decanoyl-ACP + Malonyl-acyl-carrierprotein- => CO2 + 3-oxododecanoyl-acp + ACP in the cytosol. Decanoyl-[acyl-carrier protein]:malonyl-[acyl-carrier-protein] C-acyltransferase (decarboxylating) (EC 2.3.1.179, 2.3.1.41), encoded by QQR33138_1 or QQR33465_1 or QQR34370_1.
- (R)-3-Hydroxyoctanoyl-[acyl-carrier protein] => H2O + (2E)-Octenoyl-[acp] in the cytosol. (3R)-3-Hydroxybutanoyl-[acyl-carrier-protein] hydro-lyase (EC 4.2.1.59, 4.2.1.58, 4.2.1.60, 4.2.1.61), encoded by QQR33138_1 or QQR33999_1 or QQR34370_1.
- H+ + NADH + (2E)-Octenoyl-[acp] => NAD + Octanoyl-ACP in the cytosol. Octanoyl-[acyl-carrier protein]:malonyl-CoA C-acyltransferase(decarboxylating, oxoacyl- and enoyl-reducing) (EC 2.3.1.86), encoded by QQR33138_1 or QQR33716_1 or QQR34370_1.
- H+ + Octanoyl-ACP + Malonyl-acyl-carrierprotein- => CO2 + 3-oxodecanoyl-acp + ACP in the cytosol. Octanoyl-[acyl-carrier protein]:malonyl-[acyl-carrier-protein] C-acyltransferase (decarboxylating) (EC 2.3.1.179, 2.3.1.41), encoded by QQR33138_1 or QQR33465_1 or QQR34370_1.
- HMA <=> H2O + (2E)-Tetradecenoyl-[acp] in the cytosol. (3R)-3-Hydroxypalmitoyl-[acyl-carrier-protein] hydro-lyase (EC 4.2.1.59, 4.2.1.58, 4.2.1.60, 4.2.1.61), encoded by QQR33138_1 or QQR33999_1 or QQR34370_1.
- H+ + NADH + (2E)-Tetradecenoyl-[acp] => NAD + Myristoyl-ACP in the cytosol. Tetradecanoyl-[acyl-carrier protein]:malonyl-CoA C-acyltransferase(decarboxylating, oxoacyl- and enoyl-reducing) (EC 2.3.1.86), encoded by QQR33138_1 or QQR33716_1 or QQR34370_1.
- H+ + Myristoyl-ACP + Malonyl-acyl-carrierprotein- => CO2 + 3-oxohexadecanoyl-acp + ACP in the cytosol. Tetradecanoyl-[acyl-carrier protein]:malonyl-[acyl-carrier-protein] C-acyltransferase (decarboxylating) (EC 2.3.1.179, 2.3.1.41), encoded by QQR33138_1 or QQR33465_1 or QQR34370_1.
- H+ + NADH + trans-2,3-Dehydroacyl-[acyl-carrier protein] => NAD + Acyl-[acyl-carrier protein] in the cytosol. acyl-[acyl-carrier-protein]:NAD+ oxidoreductase (EC 1.3.1.9), encoded by QQR33716_1.
- R-3-hydroxypalmitoyl-acyl-carrierprotein- <=> H2O + 2-Hexadecenoyl-[acyl-carrier protein] in the cytosol. (3R)-3-Hydroxypalmitoyl-[acyl-carrier protein] hydro-lyase (EC 4.2.1.59, 4.2.1.58, 4.2.1.60, 4.2.1.61), encoded by QQR33999_1.
- H+ + NADH + (2E)-Octadecenoyl-[acp] => NAD + Stearoyl-[acyl-carrier protein] in the cytosol. rxn07579 (EC 1.3.1.9), encoded by QQR33716_1.
- (R)-3-hydroxy-cis-dodec-5-enoyl-[acyl-carrier protein] => H2O + trans-3-cis-5-dodecenoyl-[acyl-carrier protein] in the cytosol. 3-hydroxyacyl-[acyl-carrier-protein] dehydratase (n-C12:1) (EC 4.2.1.59, 4.2.1.58, 4.2.1.60, 4.2.1.61), encoded by QQR33999_1.
- H+ + NADH + trans-3-cis-5-dodecenoyl-[acyl-carrier protein] <=> NAD + cis-dodec-5-enoyl-[acyl-carrier protein] in the cytosol. enoyl-[acyl-carrier-protein] reductase (NADH) (n-C12:1) (EC 1.3.1.9), encoded by QQR33716_1.
- H+ + Malonyl-acyl-carrierprotein- + cis-dodec-5-enoyl-[acyl-carrier protein] => CO2 + ACP + 3-oxo-cis-myristol-7-eoyl-[acyl-carrier protein] in the cytosol. 3-oxoacyl-[acyl-carrier-protein] synthase (n-C14:1) (EC 2.3.1.179, 2.3.1.41), encoded by QQR33465_1.
- (R)-3-hydroxy-cis-myristol-7-eoyl-[acyl-carrier protein] => H2O + trans-3-cis-7-myristoleoyl-[acyl-carrier protein] in the cytosol. 3-hydroxyacyl-[acyl-carrier-protein] dehydratase (n-C14:1) (EC 4.2.1.59, 4.2.1.58, 4.2.1.60, 4.2.1.61), encoded by QQR33999_1.
- H+ + NADH + trans-3-cis-7-myristoleoyl-[acyl-carrier protein] <=> NAD + Tetradecenoyl-ACP in the cytosol. enoyl-[acyl-carrier-protein] reductase (NADH) (n-C14:1) (EC 1.3.1.9), encoded by QQR33716_1.
- H+ + Malonyl-acyl-carrierprotein- + Tetradecenoyl-ACP => CO2 + ACP + 3-oxo-cis-palm-9-eoyl-[acyl-carrier protein] in the cytosol. 3-oxoacyl-[acyl-carrier-protein] synthase (n-C16:1) (EC 2.3.1.179, 2.3.1.41), encoded by QQR33465_1.
- (R)-3-hydroxy-cis-palm-9-eoyl-[acyl-carrier protein] => H2O + trans-3-cis-9-palmitoleoyl-[acyl-carrier protein] in the cytosol. 3-hydroxyacyl-[acyl-carrier-protein] dehydratase (n-C16:1) (EC 4.2.1.59, 4.2.1.58, 4.2.1.60, 4.2.1.61), encoded by QQR33999_1.
- H+ + NADH + trans-3-cis-9-palmitoleoyl-[acyl-carrier protein] <=> NAD + Hexadecenoyl-ACP in the cytosol. enoyl-[acyl-carrier-protein] reductase (NADH) (n-C16:1) (EC 1.3.1.9), encoded by QQR33716_1.
- H+ + Malonyl-acyl-carrierprotein- + Hexadecenoyl-ACP => CO2 + ACP + 3-oxo-cis-vacc-11-enoyl-[acyl-carrier protein] in the cytosol. 3-oxoacyl-[acyl-carrier-protein] synthase (n-C18:1) (EC 2.3.1.179, 2.3.1.41), encoded by QQR33465_1.
- R-3-Hydroxyoctadecanoyl-acyl-carrierprotein- => H2O + trans-octadec-2-enoyl-[acyl-carrier protein] in the cytosol. 3-hydroxyacyl-[acyl-carrier-protein] dehydratase (n-C18:0) (EC 4.2.1.59, 4.2.1.58, 4.2.1.60, 4.2.1.61), encoded by QQR33999_1.
- (R)-3-hydroxy-cis-vacc-11-enoyl-[acyl-carrier protein] => H2O + trans-3-cis-11-vacceoyl-[acyl-carrier protein] in the cytosol. 3-hydroxyacyl-[acyl-carrier-protein] dehydratase (n-C18:1) (EC 4.2.1.59, 4.2.1.58, 4.2.1.60, 4.2.1.61), encoded by QQR33999_1.
- H+ + NADH + trans-3-cis-11-vacceoyl-[acyl-carrier protein] <=> NAD + Octadecenoyl-ACP in the cytosol. enoyl-[acyl-carrier-protein] reductase (NADH) (n-C18:1) (EC 1.3.1.9), encoded by QQR33716_1.
- H+ + Malonyl-acyl-carrierprotein- + cis-dec-3-enoyl-[acyl-carrier protein] => CO2 + ACP + 3-oxo-cis-dodec-5-enoyl-[acyl-carrier protein] in the cytosol. 3-oxoacyl-[acyl-carrier-protein] synthase (n-C12:1) (EC 2.3.1.179, 2.3.1.41), encoded by QQR33465_1.
- 12 H+ + 8 NADPH + 4 Malonyl-acyl-carrierprotein- + Iso-C6:0 ACP => 4 H2O + 4 CO2 + 8 NADP + 4 ACP + Iso-C14:0 ACP in the cytosol. b-ketoacyl synthetase (Iso-C14:0) (EC 2.3.1.179, 2.3.1.41), encoded by QQR33465_1.
- 12 H+ + 8 NADPH + 4 Malonyl-acyl-carrierprotein- + Iso-C7:0 ACP => 4 H2O + 4 CO2 + 8 NADP + 4 ACP + iso-C15:0 ACP in the cytosol. b-ketoacyl synthetase (Iso-C15:0) (EC 2.3.1.179, 2.3.1.41), encoded by QQR33465_1.
- 15 H+ + 10 NADPH + 5 Malonyl-acyl-carrierprotein- + Fatty Acid (n-C5:0 ACP) => 5 H2O + 5 CO2 + 10 NADP + 5 ACP + pentadecanoyl-ACP (n-C15:0ACP) in the cytosol. b-ketoacyl synthetase (C15:0) (EC 2.3.1.179, 2.3.1.41), encoded by QQR33465_1.
- 15 H+ + 10 NADPH + 5 Malonyl-acyl-carrierprotein- + Iso-C6:0 ACP => 5 H2O + 5 CO2 + 10 NADP + 5 ACP + Iso-C16:0 ACP in the cytosol. b-ketoacyl synthetase (Iso-C16:0) (EC 2.3.1.179, 2.3.1.41), encoded by QQR33465_1.
- 18 H+ + 12 NADPH + 6 Malonyl-acyl-carrierprotein- + Fatty Acid (n-C5:0 ACP) => 6 H2O + 6 CO2 + 12 NADP + 6 ACP + heptadecanoyl-ACP (n-C17:0ACP) in the cytosol. b-ketoacyl synthetase (C17:0) (EC 2.3.1.179, 2.3.1.41), encoded by QQR33465_1.
- H+ + Malonyl-acyl-carrierprotein- => CO2 + Acetyl-ACP in the cytosol. MALONYL-ACPDECARBOX-RXN (EC 2.3.1.179, 2.3.1.41), encoded by QQR33465_1.
- H+ + Malonyl-acyl-carrierprotein- + Acetyl-ACP => CO2 + Acetoacetyl-ACP + ACP in the cytosol. Acyl-[acyl-carrier-protein]:malonyl-[acyl-carrier-protein] C-acyltransferase (decarboxylating) (EC 2.3.1.179, 2.3.1.41), encoded by QQR33138_1 or QQR33465_1 or QQR34370_1.

Genes: QQR33138_1, QQR33716_1, QQR34370_1, QQR33999_1, QQR33465_1

Subsystem: gondoate biosynthesis (anaerobic)